CD196HemeSink (qBioTurin/EpiCell_CDifficile): Butanoate metabolism
Organism: Clostridioides difficile CD196
16 reactions and 17 genes.

reaction | equation | compartment | EC | gene rule | PMID
4HBNOX: 4-Hydroxybutanoate:NAD+ oxidoreductase | NAD+ + 4-Hydroxybutanoate ⇌ H+ + NADH + Succinic semialdehyde | cytosol | - | 645462.11.peg.2317 | -
SSALxr: succinate-semialdehyde dehydrogenase (NAD), reversible | NAD+ + H2O + Succinic semialdehyde ⇌ 2 H+ + NADH + Succinate | cytosol | - | - | -
SSALyr: succinate-semialdehyde dehydrogenase (NADP), reversible | NADP+ + H2O + Succinic semialdehyde ⇌ 2 H+ + NADPH + Succinate | cytosol | - | - | -
ACTNDH: acetoin dehydrogenase complex | NAD+ + CoA + (R)-Acetoin ⇌ H+ + NADH + Acetyl-CoA + acetaldehyde | cytosol | - | 645462.11.peg.41 and 645462.11.peg.40 and 645462.11.peg.39 and 645462.11.peg.38 | -
ACCOAT: acetyl-CoA: 4-hydroxybutanoate CoA transferase | Acetyl-CoA + 4-Hydroxybutanoate ⇌ 4-Hydroxybutyryl-CoA + acetate | cytosol | - | 645462.11.peg.2318 | -
3HBCD: 3-hydroxybutyryl-CoA dehydratase | 4-Hydroxybutyryl-CoA ⇌ H2O + 3-Butenoyl-CoA | cytosol | - | 645462.11.peg.2320 | -
3BTCOAI: Vinylacetyl-CoA delta3-delta2-isomerase | 3-Butenoyl-CoA ⇌ crotonoyl-CoA(4-) | cytosol | - | 645462.11.peg.2320 | -
ACOAD1i: acyl-CoA dehydrogenase (butanoyl-CoA) | H+ + NADH + crotonoyl-CoA(4-) → NAD+ + Butanoyl-CoA | cytosol | - | 645462.11.peg.797 or 645462.11.peg.400 or 645462.11.peg.980 | -
BCOAACT: butyrate---acetoacetate CoA-transferase | acetoacetate + Butanoyl-CoA ⇌ Acetoacetyl-CoA + butyrate | cytosol | - | 645462.11.peg.2673 or 645462.11.peg.2674 | -
PHPB2i: acetoacetyl-CoA reductase reversible | H+ + NADPH + Acetoacetyl-CoA → NADP+ + (S)-3-hydroxybutanoyl-CoA(4-) | cytosol | - | 645462.11.peg.984 | -
3HBCOAE: (S)-3-Hydroxybutanoyl-coa[c] 3-epimerase | (S)-3-hydroxybutanoyl-CoA(4-) ⇌ (R)-3-hydroxybutanoyl-CoA(4-) | cytosol | - | - | -
BUTKr: Butyrate kinase, reversible | ATP + butyrate ⇌ ADP + Butanoyl phosphate | cytosol | 2.7.2.7 | 645462.11.peg.2417 or 645462.11.peg.128 or 645462.11.peg.2362 | -
PBUTT: Phosphate butyryltransferase (EC 2.3.1.19) | phosphate + Butanoyl-CoA ⇌ CoA + Butanoyl phosphate | cytosol | 2.3.1.19 | - | -
BTCOADH: Conversion of crotonoyl-CoA to butyryl-CoA by Bcd-Etf complex | 2 H+ + 2 NADH + crotonoyl-CoA(4-) + Oxidized ferredoxin ⇌ 2 NAD+ + Butanoyl-CoA + Reduced ferredoxin | cytosol | - | - | -
FDNADOX_H: Ferredoxin:NAD oxidoreductase, generating a proton motive force | NAD+ [cytosol] + Reduced ferredoxin [cytosol] ⇌ NADH [cytosol] + H+ [extracellular space] + Oxidized ferredoxin [cytosol] | several | - | - | -
BDH: (R)-3-Hydroxybutanoate:NAD+ oxidoreductase | NAD+ + (R)-3-hydroxybutyrate ⇌ H+ + NADH + acetoacetate | cytosol | 1.1.1.30 | 645462.11.peg.2675 | -